# De Novo Triacylglycerol Biosynthesis TG(20:3(8Z,11Z,14Z)/22:6(4Z,7Z,10Z,13Z,16Z,19Z)/20:5(5Z,8Z,11Z,14Z,17Z)) (SMP0035235, PW036137)

Organism: Homo sapiens
Category: Metabolic

## Summary
A triglyceride (TG, triacylglycerol, TAG, or triacylglyceride) is an ester derived from glycerol and three fatty acids. Triglycerides are the main constituents of body fat in humans and other animals, as well as vegetable fat. They are also present in the blood to enable the bidirectional transference of adipose fat and blood glucose from the liver, and are a major component of human skin oils. (Wikipedia) De novo biosynthesis of triglycerides is also known as the phosphatidic acid pathway, and it is mainly associated with the liver and adipose tissue. All membrane-localized enzymes are coloured dark green in the image. First, dihydroxyacetone phosphate (or glycerone phosphate) from glycolysis is used by the cytosolic enzyme glycerol-3-phosphate dehydrogenase [NAD(+)] to synthesize sn-glycerol 3-phosphate. Second, the mitochondrial outer membrane enzyme glycerol-3-phosphate acyltransferase esterifies an acyl-group to the sn-1 position of sn-glycerol 3-phosphate to form 1-acyl-sn-glycerol 3-phosphate (lysophosphatidic acid or LPA). The next three steps are localized to the endoplasmic reticulum membrane. The enzyme 1-acyl-sn-glycerol-3-phosphate acyltransferase converts LPA into phosphatidic acid (1,2-diacyl-sn-glycerol 3-phosphate) by esterifying an acyl-group to the sn-2 position of the glycerol backbone. Next, magnesium-dependent phosphatidate phosphatase catalyzes the conversion of phosphatidic acid into diacylglycerol. Last, the enzyme diacylglycerol O-acyltransferase synthesizes triacylglycerol from diacylglycerol and a fatty acyl-CoA.

## Reactions and transport
1. NADH + Dihydroxyacetone phosphate + Hydrogen Ion => NAD + Glycerol 3-phosphate; catalysed by Glycerol-3-phosphate dehydrogenase [NAD(+)], cytoplasmic (GPD1)
2. Dihomo-gamma-Linolenoyl-CoA + Glycerol 3-phosphate => Coenzyme A + LPA(20:3(8Z,11Z,14Z)/0:0); catalysed by Glycerol-3-phosphate acyltransferase 1, mitochondrial (GPAM)
3. Docosahexaenoyl-CoA + LPA(20:3(8Z,11Z,14Z)/0:0) => Coenzyme A + PA(20:3(8Z,11Z,14Z)/22:6(4Z,7Z,10Z,13Z,16Z,19Z)); catalysed by 1-acyl-sn-glycerol-3-phosphate acyltransferase alpha (AGPAT1)
4. Water + PA(20:3(8Z,11Z,14Z)/22:6(4Z,7Z,10Z,13Z,16Z,19Z)) => DG(20:3(8Z,11Z,14Z)/22:6(4Z,7Z,10Z,13Z,16Z,19Z)/0:0) + Phosphate; catalysed by Phosphatidate phosphatase LPIN1 (LPIN1)
5. Eicosapentaenoyl-CoA + DG(20:3(8Z,11Z,14Z)/22:6(4Z,7Z,10Z,13Z,16Z,19Z)/0:0) => Coenzyme A + TG(20:3(8Z,11Z,14Z)/22:6(4Z,7Z,10Z,13Z,16Z,19Z)/20:5(5Z,8Z,11Z,14Z,17Z)); catalysed by Diacylglycerol O-acyltransferase 1 (DGAT1)

## Linked pathways
Glycolysis via Dihydroxyacetone phosphate

## Proteins
Glycerol-3-phosphate acyltransferase 1, mitochondrial (GPAM, Q9HCL2); Glycerol-3-phosphate dehydrogenase [NAD(+)], cytoplasmic (GPD1, P21695); 1-acyl-sn-glycerol-3-phosphate acyltransferase alpha (AGPAT1, Q99943); Diacylglycerol O-acyltransferase 1 (DGAT1, O75907); Phosphatidate phosphatase LPIN1 (LPIN1, Q14693)

## Metabolites
Coenzyme A; DG(20:3(8Z,11Z,14Z)/22:6(4Z,7Z,10Z,13Z,16Z,19Z)/0:0); Dihomo-gamma-Linolenoyl-CoA; Dihydroxyacetone phosphate; Docosahexaenoyl-CoA; Eicosapentaenoyl-CoA; Glycerol 3-phosphate; Hydrogen Ion; LPA(20:3(8Z,11Z,14Z)/0:0); NAD; NADH; PA(20:3(8Z,11Z,14Z)/22:6(4Z,7Z,10Z,13Z,16Z,19Z)); Phosphate; TG(20:3(8Z,11Z,14Z)/22:6(4Z,7Z,10Z,13Z,16Z,19Z)/20:5(5Z,8Z,11Z,14Z,17Z)); Water

## References
PMID 18238778, PMID 21873652, PMID 16214399, PMID 8944226, PMID 24549054, PMID 7772607, PMID 14702039, PMID 17974005